m9-EX_pyr_e:5.0-EX_ura_e:6.67Context_Model (extrevaro/e-merlin): Threonine and Lysine Metabolism
Organism: Escherichia coli str. K-12 substr. MG1655
15 reactions and 17 genes.
The model file names no subsystems; reactions are grouped by the subsystem or pathway that their identifiers have in BiGG, VMH, KEGG or MetaCyc, so a group may be only a fragment of its pathway.

1. Aspartate kinase, EC 2.7.2.4
   L-Aspartate + ATP C10H12N5O13P3 <=> ADP C10H12N5O10P2 + 4-Phospho-L-aspartate  (cytosol)
   Genes: thrA or metL or lysC

2. Aspartate-semialdehyde dehydrogenase, EC 1.2.1.11
   L-Aspartate 4-semialdehyde + Nicotinamide adenine dinucleotide phosphate + Phosphate <=> 4-Phospho-L-aspartate + H+ + Nicotinamide adenine dinucleotide phosphate - reduced  (cytosol)
   Genes: asd

3. Aminopropanol dehydrogenase reversible, EC 1.1.1.75, 2.3.1.37
   Aminoacetone + H+ + Nicotinamide adenine dinucleotide - reduced <=> 1-Aminopropan-2-ol + Nicotinamide adenine dinucleotide  (cytosol)
   Genes: gldA

4. Homoserine dehydrogenase (NADPH), EC 1.1.1.3
   L-Homoserine + Nicotinamide adenine dinucleotide phosphate <=> L-Aspartate 4-semialdehyde + H+ + Nicotinamide adenine dinucleotide phosphate - reduced  (cytosol)
   Genes: thrA or metL

5. Dihydrodipicolinate synthase
   L-Aspartate 4-semialdehyde + Pyruvate => 2,3-Dihydrodipicolinate + H+ + 2 H2O  (cytosol)
   Genes: dapA

6. Dihydrodipicolinate reductase (NADPH), EC 1.3.1.26
   2,3-Dihydrodipicolinate + H+ + Nicotinamide adenine dinucleotide phosphate - reduced => Nicotinamide adenine dinucleotide phosphate + 2,3,4,5-Tetrahydrodipicolinate  (cytosol)
   Genes: dapB

7. Tetrahydrodipicolinate succinylase, EC 2.3.1.117
   H2O + 2,3,4,5-Tetrahydrodipicolinate + Succinyl-CoA => Coenzyme A + N-Succinyl-2-L-amino-6-oxoheptanedioate  (cytosol)
   Genes: dapD

8. Succinyldiaminopimelate transaminase, EC 2.6.1.17
   2-Oxoglutarate + N-Succinyl-LL-2,6-diaminoheptanedioate <=> L-Glutamate + N-Succinyl-2-L-amino-6-oxoheptanedioate  (cytosol)
   Genes: argD

9. Homoserine kinase, EC 2.7.1.39
   ATP C10H12N5O13P3 + L-Homoserine => ADP C10H12N5O10P2 + H+ + O-Phospho-L-homoserine  (cytosol)
   Genes: thrB

10. Threonine synthase, EC 4.2.3.1
   H2O + O-Phospho-L-homoserine => Phosphate + L-Threonine  (cytosol)
   Genes: thrC

11. Succinyl-diaminopimelate desuccinylase, EC 3.5.1.18
   H2O + N-Succinyl-LL-2,6-diaminoheptanedioate => LL-2,6-Diaminoheptanedioate + Succinate  (cytosol)
   Genes: dapE

12. Diaminopimelate epimerase, EC 5.1.1.7
   LL-2,6-Diaminoheptanedioate <=> Meso-2,6-Diaminoheptanedioate  (cytosol)
   Genes: dapF

13. Diaminopimelate decarboxylase, EC 4.1.1.20
   Meso-2,6-Diaminoheptanedioate + H+ => CO2 + L-Lysine  (cytosol)
   Genes: lysA

14. Lysine decarboxylase, EC 4.1.1.18
   L-Lysine + H+ => 1,5-Diaminopentane + CO2  (cytosol)
   Genes: ldcC or cadA

15. Phospho-L-threonine phosphatase (periplasmic), EC 3.1.3
   H2O + L-Threonine O-3-phosphate => L-Threonine + Phosphate  (periplasm)
   Genes: aphA